Amino sugar and nucleotide sugar metabolism in Listeria monocytogenes J0161
Subsystem of Path2Models BMID000000142620, a genome-scale metabolic model of Listeria monocytogenes J0161. It holds 28 reactions and 39 genes.
The model assigns no subsystems; reactions are grouped by the KEGG pathway of their KEGG reaction, so a group may be only a fragment of its pathway. Arrows are two-way because the pipeline did not curate directions.

1. UTP:alpha-D-glucose-1-phosphate uridylyltransferase, EC 2.7.7.9
   H(+) + diphosphate(3-) + UDP-D-glucose(2-) ⇌ H(+) + UTP (3-) + alpha-D-glucose 1-phosphate(2-)  (intracellular)
   Genes: LMOG_03303

2. alpha-D-Glucose 1-phosphate 1,6-phosphomutase, EC 5.4.2.10, 5.4.2.2, 5.4.2.5, 5.4.2.6, 5.4.2.8
   alpha-D-glucose 6-phosphate(2-) ⇌ alpha-D-glucose 1-phosphate(2-)  (intracellular)
   Genes: LMOG_02389

3. UTP:N-acetyl-alpha-D-glucosamine-1-phosphate uridylyltransferase, EC 2.7.7.23
   H(+) + diphosphate(3-) + UDP-N-acetyl-alpha-D-glucosamine(2-) ⇌ H(+) + UTP (3-) + N-acetyl-alpha-D-glucosamine 1-phosphate(2-)  (intracellular)
   Genes: LMOG_03057

4. Acetyl-CoA:D-glucosamine-1-phosphate N-acetyltransferase, EC 2.3.1.157
   H(+) + CoA + N-acetyl-alpha-D-glucosamine 1-phosphate(2-) ⇌ acetyl-CoA(4-) + alpha-D-glucosamine 1-phosphate(1-)  (intracellular)
   Genes: LMOG_03057

5. acetyl-CoA:D-glucosamine-6-phosphate N-acetyltransferase, EC 2.3.1.4
   H(+) + CoA + N-acetyl-D-glucosamine 6-phosphate ⇌ acetyl-CoA(4-) + 2-ammonio-2-deoxy-D-glucopyranose 6-phosphate(1-)  (intracellular)
   Genes: LMOG_00772 or LMOG_01111

6. L-glutamine:D-fructose-6-phosphate isomerase (deaminating), EC 2.6.1.16
   L-glutamine zwitterion + beta-D-fructofuranose 6-phosphate(2-) ⇌ 2-ammonio-2-deoxy-D-glucopyranose 6-phosphate(1-) + L-glutamate  (intracellular)
   Genes: LMOG_02010 or LMOG_00771 or LMOG_01758 or LMOG_03159

7. D-glucosamine-6-phosphate aminohydrolase (ketol isomerizing), EC 3.5.99.6
   H2O + 2-ammonio-2-deoxy-D-glucopyranose 6-phosphate(1-) ⇌ NH4(+) + beta-D-fructofuranose 6-phosphate(2-)  (intracellular)
   Genes: LMOG_00771 or LMOG_03159 or LMOG_01758 or LMOG_02010

8. alpha-D-Glucose 6-phosphate ketol-isomerase, EC 5.3.1.9
   beta-D-fructofuranose 6-phosphate(2-) ⇌ alpha-D-glucose 6-phosphate(2-)  (intracellular)
   Genes: LMOG_03218

9. Protein-N(pai)-phosphohistidine:sugar N(pai)-phosphotransferase, EC 2.7.1.69
   2 H(+) + alpha-D-glucose 6-phosphate(2-) + Protein histidine ⇌ D-glucopyranose + Protein N(pi)-phospho-L-histidine  (intracellular)
   Genes: LMOG_00705

10. Protein-N(pai)-phosphohistidine:sugar N(pai)-phosphotransferase, EC 2.7.1.69
   2 H(+) + D-mannopyranose 6-phosphate(2-) + Protein histidine ⇌ D-mannopyranose + Protein N(pi)-phospho-L-histidine  (intracellular)
   Genes: LMOG_01232 or LMOG_01233 or LMOG_01234 or LMOG_01237 or LMOG_01515 or LMOG_01516 or LMOG_01517 or LMOG_01607 or LMOG_01608 or LMOG_01609 or LMOG_01610 or LMOG_01951 or LMOG_01952 or LMOG_03291 or LMOG_03292

11. Protein-N(pai)-phosphohistidine:sugar N(pai)-phosphotransferase, EC 2.7.1.69
   2 H(+) + N-acetyl-beta-muramate 6-phosphate + Protein histidine ⇌ N-acetylmuramate + Protein N(pi)-phospho-L-histidine  (intracellular)
   Genes: LMOG_00705

12. ATP:D-mannose 6-phosphotransferase, EC 2.7.1.1, 2.7.1.7
   H(+) + D-mannopyranose 6-phosphate(2-) + ADP ⇌ D-mannopyranose + ATP  (intracellular)
   Genes: LMOG_01232 or LMOG_01233 or LMOG_01234 or LMOG_01237 or LMOG_01515 or LMOG_01516 or LMOG_01517 or LMOG_01607 or LMOG_01608 or LMOG_01609 or LMOG_01610 or LMOG_01951 or LMOG_01952 or LMOG_03291 or LMOG_03292

13. ATP:alpha-D-glucose 6-phosphotransferase, EC 2.7.1.1, 2.7.1.2
   H(+) + alpha-D-glucose 6-phosphate(2-) + ADP ⇌ ATP + alpha-D-glucose  (intracellular)
   Genes: LMOG_00370

14. Polyphosphate:D-glucose 6-phosphotransferase, EC 2.7.1.63
   an oligophosphate + alpha-D-glucose ⇌ an oligophosphate + alpha-D-glucose 6-phosphate(2-)  (intracellular)
   Genes: LMOG_00370

15. ATP:D-fructose 6-phosphotransferase, EC 2.7.1.1, 2.7.1.4
   H(+) + ADP + beta-D-fructofuranose 6-phosphate(2-) ⇌ beta-D-fructofuranose + ATP  (intracellular)
   Genes: LMOG_00926

16. D-mannose-6-phosphate aldose-ketose-isomerase, EC 5.3.1.8
   beta-D-fructofuranose 6-phosphate(2-) ⇌ D-mannopyranose 6-phosphate(2-)  (intracellular)
   Genes: LMOG_01109

17. D-mannose 6-phosphate 1,6-phosphomutase, EC 5.4.2.8
   alpha-D-mannose 1-phosphate(2-) ⇌ D-mannopyranose 6-phosphate(2-)  (intracellular)
   Genes: LMOG_00866

18. N-Acetyl-D-glucosamine-6-phosphate amidohydrolase, EC 3.5.1.25
   H2O + N-acetyl-D-glucosamine 6-phosphate ⇌ acetate + 2-ammonio-2-deoxy-D-glucopyranose 6-phosphate(1-)  (intracellular)
   Genes: LMOG_00772 or LMOG_01111

19. D-Glucosamine 1-phosphate 1,6-phosphomutase, EC 5.4.2.10, 5.4.2.2
   alpha-D-glucosamine 1-phosphate(1-) ⇌ 2-ammonio-2-deoxy-D-glucopyranose 6-phosphate(1-)  (intracellular)
   Genes: LMOG_01101

20. UDP-glucose 4-epimerase, EC 5.1.3.2
   UDP-D-glucose(2-) ⇌ UDP-alpha-D-galactose  (intracellular)
   Genes: LMOG_02387

21. UDP-N-acetyl-D-glucosamine 2-epimerase, EC 3.2.1.-, 3.2.1.183, 5.1.3.14
   H2O + UDP-N-acetyl-alpha-D-glucosamine(2-) ⇌ H(+) + UDP + N-acetyl-alpha-D-mannosamine  (intracellular)
   Genes: LMOG_02321

22. UDP-N-acetyl-D-glucosamine 2-epimerase, EC 5.1.3.14
   UDP-N-acetyl-alpha-D-glucosamine(2-) ⇌ UDP-N-acetyl-alpha-D-mannosamine  (intracellular)
   Genes: LMOG_02321

23. Phosphoenolpyruvate:UDP-N-acetyl-D-glucosamine 1-carboxyvinyl-transferase, EC 2.5.1.7
   UDP-N-acetyl-alpha-D-glucosamine(2-) + phosphoenolpyruvate ⇌ UDP-N-acetyl-3-O-(1-carboxylatovinyl)-alpha-D-glucosamine + phosphate  (intracellular)
   Genes: LMOG_02306 or LMOG_02334

24. UDP-N-acetylmuramate:NADP+ oxidoreductase, EC 1.1.1.158
   H(+) + NADH(2-) + UDP-N-acetyl-3-O-(1-carboxylatovinyl)-alpha-D-glucosamine ⇌ UDP-N-acetyl-alpha-D-muramate + NAD(+)  (intracellular)
   Genes: LMOG_00281

25. UDP-N-acetylmuramate:NADP+ oxidoreductase, EC 1.1.1.158
   H(+) + UDP-N-acetyl-3-O-(1-carboxylatovinyl)-alpha-D-glucosamine + NADPH ⇌ NADP(+) + UDP-N-acetyl-alpha-D-muramate  (intracellular)
   Genes: LMOG_00281

26. N-Acetyl-D-glucosamine 6-phosphate 2-epimerase, EC 5.1.3.9
   N-acetyl-D-glucosamine 6-phosphate ⇌ N-acetyl-D-mannosamine-6-phosphate  (intracellular)
   Genes: LMOG_01691 or LMOG_02485

27. [1,4-(N-Acetyl-beta-D-glucosaminyl)]n glycanohydrolase, EC 3.2.1.14
   H2O + chitin ⇌ N-acetyl-D-glucosaminide + chitin  (intracellular)
   Genes: LMOG_01507

28. D-Mannitol:NAD+ 2-oxidoreductase, EC 3.2.1.14
   H2O + chitin ⇌ N-acetyl-D-glucosamine + chitin  (intracellular)
   Genes: LMOG_01507